Transport in an organism or community that the file does not name
Subsystem of iHQW-TK_v2 (1) (AlCenme1/SM-GSMM-H.walsbyi), a genome-scale metabolic model of an organism or community that the file does not name. It holds 142 reactions and 53 genes.
The model file names no subsystems; reactions are grouped by the subsystem or pathway that their identifiers have in BiGG, VMH, KEGG or MetaCyc, so a group may be only a fragment of its pathway.

1. 2  hydroxymethyl phenol transport inout via proton symport
   2 Hydroxymethyl phenol [extracellular space] + H+ [extracellular space] <-> 2 Hydroxymethyl phenol [cytosol] + H+ [cytosol]
   Rhea 70685; KEGG R63243; MetaNetX MNXR94804, MNXR_2HXMPt6

2. 2 Phosphoglycolate transport inout via proton symport
   2-Phosphoglycolate [extracellular space] + H+ [extracellular space] <-> 2-Phosphoglycolate [cytosol] + H+ [cytosol]
   Rhea 43334; KEGG R37289; MetaNetX MNXR94822, MNXR_2PGLYCt6

3. 6 Phospho D gluconate transport inout via proton symport
   6-Phospho-D-gluconate [extracellular space] + H+ [extracellular space] <-> 6-Phospho-D-gluconate [cytosol] + H+ [cytosol]
   Rhea 94873; KEGG R34575; MetaNetX MNXR95102, MNXR_6PGCt6

4. L arabinitol transport via passive diffusion
   L Arabinitol [extracellular space] <-> L Arabinitol [cytosol]
   Rhea 13351; KEGG R17029; MetaNetX MNXR95190, MNXR_ABTt_1

5. N-Acetyl-D-glucosamine transport via PEP:Pyr PTS
   N-Acetyl-D-glucosamine [extracellular space] + Phosphoenolpyruvate [cytosol] -> N-Acetyl-D-glucosamine 6-phosphate [cytosol] + Pyruvate [cytosol]
   Genes: ptsH and ptsI
   Rhea 82351; KEGG R18490; MetaNetX MNXR95253, MNXR_ACGApts

6. Galactose transport via PTS
   D-Galactose [extracellular space] + Phosphoenolpyruvate [cytosol] <-> D-Galactose 6-phosphate [cytosol] + Pyruvate [cytosol]
   Genes: ptsH and ptsI
   Rhea 78990; KEGG R97570; MetaNetX MNXR_GALpts

7. Adenosine transport in via proton symport
   Adenosine [extracellular space] + H+ [extracellular space] -> Adenosine [cytosol] + H+ [cytosol]
   Rhea 29987, 29988; KEGG R59145; MetaNetX MNXR95461, MNXR_ADNt2

8. Dipeptide transport via ABC system ala-gln
   Ala-Gln [extracellular space] + ATP [cytosol] + H2O [cytosol] -> ADP [cytosol] + Ala-Gln [cytosol] + H+ [cytosol] + Phosphate [cytosol]
   Rhea 94337; KEGG R23194; MetaNetX MNXR_ALAGLNtr

9. Dipeptide transport via ABC system ala-gly
   L-alanylglycine [extracellular space] + ATP [cytosol] + H2O [cytosol] -> ADP [cytosol] + L-alanylglycine [cytosol] + H+ [cytosol] + Phosphate [cytosol]
   Rhea 71450; KEGG R76619; MetaNetX MNXR_ALAGLYtr

10. Dipeptide transport via ABC system ala-his
   Ala-His [extracellular space] + ATP [cytosol] + H2O [cytosol] -> ADP [cytosol] + Ala-His [cytosol] + H+ [cytosol] + Phosphate [cytosol]
   Rhea 24632; KEGG R58836; MetaNetX MNXR_ALAHIStr

11. Dipeptide transport via ABC system ala-leu
   Ala-Leu [extracellular space] + ATP [cytosol] + H2O [cytosol] -> ADP [cytosol] + Ala-Leu [cytosol] + H+ [cytosol] + Phosphate [cytosol]
   Rhea 09998; KEGG R75221; MetaNetX MNXR_ALALEUt

12. Dipeptide transport via ABC system ala-thr
   Ala-L-Thr-L [extracellular space] + ATP [cytosol] + H2O [cytosol] -> ADP [cytosol] + Ala-L-Thr-L [cytosol] + H+ [cytosol] + Phosphate [cytosol]
   Rhea 83593; KEGG R75903; MetaNetX MNXR_ALATHRtr

13. L-alanine transport via ABC system
   L-Alanine [extracellular space] + ATP [cytosol] + H2O [cytosol] -> ADP [cytosol] + L-Alanine [cytosol] + H+ [cytosol] + Phosphate [cytosol]
   Genes: glnP or glnQ or (livF1 and livG5 and livH5 and livM1)
   Rhea 38004; KEGG R19162; MetaNetX MNXR95703, MNXR_ALAabc

14. ARBT6Pt
   Arbutin 6-phosphate [extracellular space] <-> Arbutin 6-phosphate [cytosol]
   Rhea 17479; KEGG R17479; MetaNetX MNXR_ARBT6Pt

15. Arbutin transport via PEPPyr PTS
   Arbutin [extracellular space] + Phosphoenolpyruvate [cytosol] -> Arbutin 6-phosphate [cytosol] + Pyruvate [cytosol]
   Genes: ptsI or (ptsH and ptsI)
   Rhea 34943, 34944; KEGG R02323; MetaNetX MNXR95932, MNXR_ARBTpts

16. L-arabinose transport via proton symport
   L-Arabinose [extracellular space] + H+ [extracellular space] -> L-Arabinose [cytosol] + H+ [cytosol]
   Genes: unknown_gene
   Rhea 09298; KEGG R75871; MetaNetX MNXR95936, MNXR_ARBt2r

17. L-ascorbate transport via PEP:Pyr PTS
   L-Ascorbate [extracellular space] + Phosphoenolpyruvate [cytosol] -> L-ascorbate-6-phosphate [cytosol] + Pyruvate [cytosol]
   Genes: ptsH and ptsI
   Rhea 53162; KEGG R13937; MetaNetX MNXR_ASCBpts

18. L-aspartate transport via ABC system, EC 3.6.3.21
   L-Aspartate [extracellular space] + ATP [cytosol] + H2O [cytosol] -> ADP [cytosol] + L-Aspartate [cytosol] + H+ [cytosol] + Phosphate [cytosol]
   Genes: glnP or glnQ or (glnP and glnQ)
   Rhea 61416; KEGG R36280; MetaNetX MNXR96103, MNXR_ASPabc

19. R R  butanediol transport
   R R 2 3 Butanediol [cytosol] <-> R R 2 3 Butanediol [extracellular space]
   Rhea 52997; KEGG R71342; MetaNetX MNXR96329, MNXR_BTDt_RR

20. Choline sulfate transport in via ABC system
   ATP [cytosol] + Choline sulfate [extracellular space] + H2O [cytosol] -> ADP [cytosol] + Choline sulfate [cytosol] + H+ [cytosol] + Phosphate [cytosol]
   Rhea 29386; KEGG R94679; MetaNetX MNXR96706, MNXR_CHOLSabc_1

21. CMP transport inout via proton symport
   CMP [extracellular space] + H+ [extracellular space] -> CMP [cytosol] + H+ [cytosol]
   Rhea 12240; KEGG R41290; MetaNetX MNXR96805, MNXR_CMPt6

22. COAt
   CoA [extracellular space] <-> CoA [cytosol]
   Rhea 33915; KEGG R53314; MetaNetX MNXR96815, MNXR_COAt

23. Crotonobetaine transport in via ABC system
   ATP [cytosol] + Crotonobetaine [extracellular space] + H2O [cytosol] -> ADP [cytosol] + Crotonobetaine [cytosol] + H+ [cytosol] + Phosphate [cytosol]
   Genes: tauB
   Rhea 22398; KEGG R96140; MetaNetX MNXR96938, MNXR_CTBTabc

24. L-cysteine transport via ABC system, EC 3.6.3.21
   ATP [cytosol] + L-Cysteine [extracellular space] + H2O [cytosol] -> ADP [cytosol] + L-Cysteine [cytosol] + H+ [cytosol] + Phosphate [cytosol]
   Genes: glnP or glnQ or (glnP and unknown_gene)
   Rhea 61174; KEGG R57808; MetaNetX MNXR97025, MNXR_CYSabc

25. Major Facilitator(MFS) TCDB:2.A.1.14.6
   Chloride [extracellular space] <-> Chloride [cytosol]
   Genes: unknown_gene
   Rhea 29823, 29824; KEGG R65336; MetaNetX MNXR96797, MNXR0_Clt

26. Dodecanoate transport via proton symport
   Dodecanoate (n-C12:0) [periplasm] + H+ [periplasm] -> Dodecanoate (n-C12:0) [cytosol] + H+ [cytosol]
   Genes: unknown_gene
   Rhea 73480; KEGG R73803; MetaNetX MNXR97210, MNXR_DDCAt2pp

27. Diacetyl diffusion
   Diacetyl [cytosol] <-> Diacetyl [extracellular space]
   Rhea 65274; KEGG R01257; MetaNetX MNXR_DIACTt

28. Dipeptide transport via ABC system  ala asp
   Ala L asp L [extracellular space] + ATP [cytosol] + H2O [cytosol] -> ADP [cytosol] + Ala L asp L [cytosol] + H+ [cytosol] + Phosphate [cytosol]
   Genes: dppC4 and dppD2
   Rhea 21142; KEGG R78085; MetaNetX MNXR97467, MNXR_DIPEPabc1

29. Dipeptide transport via ABC system  gly glu
   ATP [cytosol] + Gly glu L [extracellular space] + H2O [cytosol] -> ADP [cytosol] + Gly glu L [cytosol] + H+ [cytosol] + Phosphate [cytosol]
   Genes: dppC4 and dppD2
   Rhea 16530; KEGG R50125; MetaNetX MNXR97468, MNXR_DIPEPabc10

30. Dipeptide transport via ABC system  met ala
   ATP [cytosol] + H2O [cytosol] + Met L ala L C8H16N2O3S [extracellular space] -> ADP [cytosol] + H+ [cytosol] + Met L ala L C8H16N2O3S [cytosol] + Phosphate [cytosol]
   Genes: dppC4 and dppD2
   Rhea 15521; KEGG R25883; MetaNetX MNXR97470, MNXR_DIPEPabc12

31. Dipeptide transport via ABC system  gly asp
   ATP [cytosol] + Gly asp L [extracellular space] + H2O [cytosol] -> ADP [cytosol] + Gly asp L [cytosol] + H+ [cytosol] + Phosphate [cytosol]
   Genes: dppC4 and dppD2
   Rhea 78913; KEGG R50705; MetaNetX MNXR142734, MNXR_DIPEPabc13

32. Dipeptide transport via ABC system  gly pro L
   ATP [cytosol] + Gly pro L C7H12N2O3 [extracellular space] + H2O [cytosol] -> ADP [cytosol] + Gly pro L C7H12N2O3 [cytosol] + H+ [cytosol] + Phosphate [cytosol]
   Genes: dppC4 and dppD2
   Rhea 52936; KEGG R07160; MetaNetX MNXR97472, MNXR_DIPEPabc14

33. Dipeptide transport via ABC system  cgly
   ATP [cytosol] + Cys Gly [extracellular space] + H2O [cytosol] -> ADP [cytosol] + Cys Gly [cytosol] + H+ [cytosol] + Phosphate [cytosol]
   Genes: dppC4 and dppD2
   Rhea 63861; KEGG R43401; MetaNetX MNXR96656, MNXR_DIPEPabc15

34. Dipeptide transport via ABC system  ala glu
   Ala L glu L [extracellular space] + ATP [cytosol] + H2O [cytosol] -> ADP [cytosol] + Ala L glu L [cytosol] + H+ [cytosol] + Phosphate [cytosol]
   Genes: dppC4 and dppD2
   Rhea 40688; KEGG R97422; MetaNetX MNXR97474, MNXR_DIPEPabc3

35. Dipeptide transport via ABC system  gly asn
   ATP [cytosol] + Gly asn L [extracellular space] + H2O [cytosol] -> ADP [cytosol] + Gly asn L [cytosol] + H+ [cytosol] + Phosphate [cytosol]
   Genes: dppC4 and dppD2
   Rhea 06542; KEGG R12108; MetaNetX MNXR97479, MNXR_DIPEPabc8

36. S-methyl-5-thio-D-ribose 1-phosphate transport via diffusion
   5-Methylthio-5-deoxy-D-ribulose 1-phosphate [cytosol] -> 5-Methylthio-5-deoxy-D-ribulose 1-phosphate [extracellular space]
   Rhea 73197; KEGG R54353; MetaNetX MNXR_DRU1Ptex

37. Fructose 6 phosphate transport via phosphate antiport
   D-Fructose 6-phosphate [extracellular space] + 2 Phosphate [cytosol] -> D-Fructose 6-phosphate [cytosol] + 2 Phosphate [extracellular space]
   Rhea 79925; KEGG R29386; MetaNetX MNXR99079, MNXR_F6Pt6_2

38. Iron (II) transport via ABC system
   ATP [cytosol] + Fe2+ [extracellular space] + H2O [cytosol] -> ADP [cytosol] + Fe2+ [cytosol] + H+ [cytosol] + Phosphate [cytosol]
   Genes: btuD or drg
   Rhea 40053; KEGG R32599; MetaNetX MNXR99504, MNXR_FE2abc

39. Iron (III) transport via ABC system, EC 3.6.3.30
   ATP [cytosol] + Iron (Fe3+) [extracellular space] + H2O [cytosol] -> ADP [cytosol] + Iron (Fe3+) [cytosol] + H+ [cytosol] + Phosphate [cytosol]
   Genes: btuC or btuD or unknown_gene or (btuC and btuD) or (btuD and unknown_gene)
   Rhea 17373; KEGG R29152; MetaNetX MNXR99525, MNXR_FE3abc

40. D-fructose transport via PEP:Pyr PTS
   D-Fructose [extracellular space] + Phosphoenolpyruvate [cytosol] -> D-Fructose 1-phosphate [cytosol] + Pyruvate [cytosol]
   Genes: ptsH and ptsI
   Rhea 21148; KEGG R48868; MetaNetX MNXR99661, MNXR_FRUpts

41. D-Galactarate transport (transport mechanism unknown - evidence from biolog data)
   D-Galactarate [extracellular space] <-> D-Galactarate [cytosol]
   Rhea 95477; KEGG R97140; MetaNetX MNXR_GALCT_D_Et

42. Galactitol transport via PEP:Pyr PTS
   Galactitol [extracellular space] + Phosphoenolpyruvate [cytosol] -> Galactitol 1-phosphate [cytosol] + Pyruvate [cytosol]
   Genes: ptsH and ptsI
   Rhea 25624; KEGG R76247; MetaNetX MNXR100018, MNXR_GALTpts

43. D-galacturonate transport via proton symport, reversible
   D-Galacturonate [extracellular space] + H+ [extracellular space] -> D-Galacturonate [cytosol] + H+ [cytosol]
   Genes: unknown_gene
   Rhea 26263; KEGG R45263; MetaNetX MNXR100020, MNXR_GALURt2r

44. D galactose transport in via proton symport
   D-Galactose [extracellular space] + H+ [extracellular space] -> D-Galactose [cytosol] + H+ [cytosol]
   Genes: unknown_gene
   Rhea 29019, 29020; KEGG R05681; MetaNetX MNXR100026, MNXR_GALt2

45. D-glucosamine transport via PEP:Pyr PTS
   D-Glucosamine [extracellular space] + Phosphoenolpyruvate [cytosol] -> D-Glucosamine 6-phosphate [cytosol] + Pyruvate [cytosol]
   Genes: ptsH and ptsI
   Rhea 71668; KEGG R09773; MetaNetX MNXR100034, MNXR_GAMpts

46. D-glucuronate transport via proton symport, reversible
   D-Glucuronate [extracellular space] + H+ [extracellular space] -> D-Glucuronate [cytosol] + H+ [cytosol]
   Genes: unknown_gene
   Rhea 28955, 28956; KEGG R40075; MetaNetX MNXR100234, MNXR_GLCURt2r

47. D-glucose transport via ABC system, EC 3.6.3.17
   ATP [cytosol] + D-Glucose [extracellular space] + H2O [cytosol] -> ADP [cytosol] + D-Glucose [cytosol] + H+ [cytosol] + Phosphate [cytosol]
   Genes: unknown_gene
   Rhea 85917; KEGG R49076; MetaNetX MNXR100236, MNXR_GLCabc

48. D-glucose transport via PEP:Pyr PTS
   D-Glucose [extracellular space] + Phosphoenolpyruvate [cytosol] -> D-Glucose 6-phosphate [cytosol] + Pyruvate [cytosol]
   Genes: ptsH and ptsI
   Rhea 96954; KEGG R67997; MetaNetX MNXR100237, MNXR_GLCpts

49. L-glutamine transport via ABC system, EC 3.6.3.21
   ATP [cytosol] + L-Glutamine [extracellular space] + H2O [cytosol] -> ADP [cytosol] + L-Glutamine [cytosol] + H+ [cytosol] + Phosphate [cytosol]
   Genes: glnP or glnQ or unknown_gene or (glnQ and unknown_gene)
   Rhea 21835; KEGG R63487; MetaNetX MNXR100258, MNXR_GLNabc

50. L-glutamate transport via ABC system, EC 3.6.3.21
   ATP [cytosol] + L-Glutamate [extracellular space] + H2O [cytosol] -> ADP [cytosol] + L-Glutamate [cytosol] + H+ [cytosol] + Phosphate [cytosol]
   Genes: glnP or glnQ or (glnP and glnQ)
   Rhea 66188; KEGG R37734; MetaNetX MNXR100299, MNXR_GLUabc

51. Glycine betaine transport via ABC system
   ATP [cytosol] + Glycine betaine [extracellular space] + H2O [cytosol] -> ADP [cytosol] + Glycine betaine [cytosol] + H+ [cytosol] + Phosphate [cytosol]
   Genes: tauB
   Rhea 55646; KEGG R65670; MetaNetX MNXR100314, MNXR_GLYBabc

52. Sn-Glycerol 3-phosphate transport via ABC system, EC 3.6.3.20
   ATP [cytosol] + Glycerol 3-phosphate [extracellular space] + H2O [cytosol] -> ADP [cytosol] + Glycerol 3-phosphate [cytosol] + H+ [cytosol] + Phosphate [cytosol]
   Genes: unknown_gene
   Rhea 17214; KEGG R98286; MetaNetX MNXR100320, MNXR_GLYC3Pabc

53. Gly-Cys ABC transporters
   ATP [cytosol] + Gly-Cys [extracellular space] + H2O [cytosol] -> ADP [cytosol] + Gly-Cys [cytosol] + Phosphate [cytosol]
   Rhea 84545; KEGG R71078; MetaNetX MNXR_GLYCYSabc

54. Dipeptide transport via ABC system gly-gln
   ATP [cytosol] + Gly-Gln [extracellular space] + H2O [cytosol] -> ADP [cytosol] + Gly-Gln [cytosol] + H+ [cytosol] + Phosphate [cytosol]
   Rhea 83582; KEGG R54193; MetaNetX MNXR_GLYGLNtr

55. Gly-Leu ABC transporters
   ATP [cytosol] + Gly-Leu [extracellular space] + H2O [cytosol] -> ADP [cytosol] + Gly-Leu [cytosol] + Phosphate [cytosol]
   Rhea 72460; KEGG R49106; MetaNetX MNXR_GLYLEUtr

56. Dipeptide transport via ABC system gly-met
   ATP [cytosol] + Gly-Met [extracellular space] + H2O [cytosol] -> ADP [cytosol] + Gly-Met [cytosol] + H+ [cytosol] + Phosphate [cytosol]
   Rhea 78618; KEGG R95153; MetaNetX MNXR_GLYMETtr

57. Gly-Phe ABC transporters
   ATP [cytosol] + Gly-Phe [extracellular space] + H2O [cytosol] -> ADP [cytosol] + Gly-Phe [cytosol] + Phosphate [cytosol]
   Rhea 81106; KEGG R84683; MetaNetX MNXR_GLYPHEtr

58. Gly-Try ABC transporters
   ATP [cytosol] + Gly-Tyr [extracellular space] + H2O [cytosol] -> ADP [cytosol] + Gly-Tyr [cytosol] + Phosphate [cytosol]
   Rhea 82088; KEGG R61165; MetaNetX MNXR_GLYTYRabc

59. Glycine transport via ABC system
   ATP [cytosol] + Glycine [periplasm] + H2O [cytosol] -> ADP [cytosol] + Glycine [cytosol] + H+ [cytosol] + Phosphate [cytosol]
   Genes: glnQ or (livF3 and livG4 and livH6 and livJ7 and livM6)
   Rhea 70346; KEGG R05203; MetaNetX MNXR100367, MNXR_GLYabcpp

60. GMP transport inout via proton symport
   GMP [extracellular space] + H+ [extracellular space] -> GMP [cytosol] + H+ [cytosol]
   Rhea 10002; KEGG R84052; MetaNetX MNXR100385, MNXR_GMPt6

61. Glutathione transport
   ATP [cytosol] + Reduced glutathione [extracellular space] + H2O [cytosol] -> ADP [cytosol] + Reduced glutathione [cytosol] + H+ [cytosol] + Phosphate [cytosol]
   Genes: dppDF4 or unknown_gene or (dppB2 and unknown_gene) or (dppC4 and unknown_gene) or (glnP and glnQ) or (glnP and unknown_gene) or (dppB2 and dppC4 and unknown_gene)
   Rhea 74627; KEGG R90481; MetaNetX MNXR_GTHRDt2_1

62. Bicarbonate transport via ABC
   ATP [cytosol] + H2O [cytosol] + Bicarbonate [extracellular space] -> ADP [cytosol] + H+ [cytosol] + Bicarbonate [cytosol] + Phosphate [cytosol]
   Genes: tauB
   Rhea 81318; KEGG R59270; MetaNetX MNXR96227, MNXR_HCO3abc

63. Hexadecanoate transport via proton symport
   H+ [periplasm] + Hexadecanoate (n-C16:0) [periplasm] -> H+ [cytosol] + Hexadecanoate (n-C16:0) [cytosol]
   Rhea 75812; KEGG R53119; MetaNetX MNXR100583, MNXR_HDCAt2pp

64. Hexanesulfonate transport via ABC system
   ATP [cytosol] + H2O [cytosol] + Hexanesulfonate [extracellular space] -> ADP [cytosol] + H+ [cytosol] + Hexanesulfonate [cytosol] + Phosphate [cytosol]
   Genes: ssuC and tauB
   Rhea 74340; KEGG R42389; MetaNetX MNXR100620, MNXR_HEXSabc

65. L-histidine transport via ABC system, EC 3.6.3.21
   ATP [cytosol] + H2O [cytosol] + L-Histidine [extracellular space] -> ADP [cytosol] + H+ [cytosol] + L-Histidine [cytosol] + Phosphate [cytosol]
   Genes: glnP or glnQ
   Rhea 05451; KEGG R25756; MetaNetX MNXR100644, MNXR_HISabc

66. L-isoleucine transport via ABC system
   ATP [cytosol] + H2O [cytosol] + L-Isoleucine [extracellular space] -> ADP [cytosol] + H+ [cytosol] + L-Isoleucine [cytosol] + Phosphate [cytosol]
   Genes: glnP or glnQ or (livF1 and livG5 and livH5 and livM1)
   Rhea 24775; KEGG R43741; MetaNetX MNXR100821, MNXR_ILEabc

67. Inositol transport in via ABC transport
   ATP [cytosol] + H2O [cytosol] + Myo-Inositol [extracellular space] -> ADP [cytosol] + H+ [cytosol] + Myo-Inositol [cytosol] + Phosphate [cytosol]
   Genes: unknown_gene
   Rhea 07154; KEGG R50404; MetaNetX MNXR100846, MNXR_INSTabc

68. Potassium transport via uniport (facilitated diffusion)
   Potassium [extracellular space] <-> Potassium [cytosol]
   Genes: kch1 or kch2 or trkA1 or trkA2 or unknown_gene
   Rhea 29463, 29464; KEGG R45112; MetaNetX MNXR100950, MNXR0_Kt1

69. Cysteate transport via ABC system
   L-Cysteate [extracellular space] + ATP [cytosol] + H2O [cytosol] -> L-Cysteate [cytosol] + ADP [cytosol] + H+ [cytosol] + Phosphate [cytosol]
   Genes: ssuC and tauB
   Rhea 66747; KEGG R81517; MetaNetX MNXR101033, MNXR_LCYSTabc

70. L-leucine transport via ABC system
   ATP [cytosol] + H2O [cytosol] + L-Leucine [extracellular space] -> ADP [cytosol] + H+ [cytosol] + L-Leucine [cytosol] + Phosphate [cytosol]
   Genes: glnP or glnQ or (livF1 and livG5 and livH5 and livM1)
   Rhea 78426; KEGG R32968; MetaNetX MNXR101054, MNXR_LEUabc

71. L leucine reversible transport via proton symport
   H+ [extracellular space] + L-Leucine [extracellular space] -> H+ [cytosol] + L-Leucine [cytosol]
   Genes: cat3
   Rhea 29948; KEGG R85918; MetaNetX MNXR101055, MNXR_LEUt2r

72. L lysine transport out via proton antiport reversible
   H+ [extracellular space] + L-Lysine [cytosol] -> H+ [cytosol] + L-Lysine [extracellular space]
   Genes: unknown_gene
   Rhea 18060; KEGG R35397; MetaNetX MNXR101267, MNXR_LYSt3r

73. MALTHPabc
   ATP [cytosol] + H2O [cytosol] + Maltoheptaose [extracellular space] -> ADP [cytosol] + H+ [cytosol] + Maltoheptaose [cytosol] + Phosphate [cytosol]
   Genes: unknown_gene
   Rhea 43045; KEGG R38829; MetaNetX MNXR101352, MNXR_MALTHPabc

74. Maltohexaose transport via ABC system
   ATP [cytosol] + H2O [cytosol] + Maltohexaose [extracellular space] -> ADP [cytosol] + H+ [cytosol] + Maltohexaose [cytosol] + Phosphate [cytosol]
   Genes: unknown_gene
   Rhea 04385; KEGG R03569; MetaNetX MNXR101353, MNXR_MALTHXabc

75. Maltotriose transport via ABC system, EC 3.6.3
   ATP [cytosol] + H2O [cytosol] + Maltotriose [extracellular space] -> ADP [cytosol] + H+ [cytosol] + Maltotriose [cytosol] + Phosphate [cytosol]
   Genes: unknown_gene
   Rhea 87992; KEGG R63478; MetaNetX MNXR101358, MNXR_MALTTRabc

76. Maltose transport via ABC system, EC 3.6.3.19
   ATP [cytosol] + H2O [cytosol] + Maltose [extracellular space] -> ADP [cytosol] + H+ [cytosol] + Maltose [cytosol] + Phosphate [cytosol]
   Genes: unknown_gene
   Rhea 58887; KEGG R51440; MetaNetX MNXR101362, MNXR_MALTabc

77. Maltose transport via PEP:Pyr PTS
   Maltose [extracellular space] + Phosphoenolpyruvate [cytosol] -> Maltose 6'-phosphate [cytosol] + Pyruvate [cytosol]
   Genes: ptsH and ptsI
   Rhea 22071; KEGG R55051; MetaNetX MNXR101363, MNXR_MALTpts

78. MAN1P transport inout via proton symport
   H+ [extracellular space] + D-Mannose 1-phosphate [extracellular space] <-> H+ [cytosol] + D-Mannose 1-phosphate [cytosol]
   Rhea 96736; KEGG R71252; MetaNetX MNXR101377, MNXR_MAN1Pt6

79. D-mannose transport via PEP:Pyr PTS
   D-Mannose [extracellular space] + Phosphoenolpyruvate [cytosol] -> D-Mannose 6-phosphate [cytosol] + Pyruvate [cytosol]
   Genes: ptsH and ptsI
   Rhea 63704; KEGG R66966; MetaNetX MNXR101401, MNXR_MANpts

80. D-methionine transport via ABC system
   ATP [cytosol] + H2O [cytosol] + D-Methionine [extracellular space] -> ADP [cytosol] + H+ [cytosol] + D-Methionine [cytosol] + Phosphate [cytosol]
   Genes: unknown_gene
   Rhea 12508; KEGG R78721; MetaNetX MNXR101472, MNXR_METDabc

81. L-methionine transport via ABC system
   ATP [cytosol] + H2O [cytosol] + L-Methionine [extracellular space] -> ADP [cytosol] + H+ [cytosol] + L-Methionine [cytosol] + Phosphate [cytosol]
   Genes: glnP or glnQ
   Rhea 70387; KEGG R05213; MetaNetX MNXR101489, MNXR_METabc

82. Magnesium transport in/out via permease (no H+)
   Magnesium [cytosol] <-> Magnesium [extracellular space]
   Genes: unknown_gene
   Rhea 29827, 29828; KEGG R31071; MetaNetX MNXR101507, MNXR_MGt5

83. Mannitol transport via PEP:Pyr PTS
   D-Mannitol [extracellular space] + Phosphoenolpyruvate [cytosol] -> D-Mannitol 1-phosphate [cytosol] + Pyruvate [cytosol]
   Genes: ptsH and ptsI
   Rhea 31448; KEGG R43165; MetaNetX MNXR101677, MNXR_MNLpts

84. Methanesulfonate transport via ABC system
   ATP [cytosol] + H2O [cytosol] + Methanesulfonate [extracellular space] -> ADP [cytosol] + H+ [cytosol] + Methanesulfonate [cytosol] + Phosphate [cytosol]
   Genes: ssuC and tauB
   Rhea 08176; KEGG R47946; MetaNetX MNXR101741, MNXR_MSO3abc

85. NADH: quinone oxidoreductas, NQR-type
   4 H+ [cytosol] + Sodium [cytosol] + NADH [cytosol] + Ubiquinone-8 [cytosol] -> 3 H+ [periplasm] + Sodium [periplasm] + NAD+ [cytosol] + Ubiquinol-8 [cytosol]
   Genes: unknown_gene
   Rhea 26351; KEGG R79040; MetaNetX MNXR101878, MNXR_NADHNQR

86. Sodium proton antiporter (H:NA is 2)
   2 H+ [extracellular space] + Sodium [cytosol] -> 2 H+ [cytosol] + Sodium [extracellular space]
   Genes: (mrpB2 and mrpC and mrpG) or (mrpC and mrpD1 and mrpE)
   Rhea 29251, 29252; KEGG R94027; MetaNetX MNXR101915, MNXR_NAt3_2

87. Nitrite transport out via proton antiport
   H+ [extracellular space] + Nitrite [cytosol] -> H+ [cytosol] + Nitrite [extracellular space]
   Genes: unknown_gene
   Rhea 28979, 28980; KEGG R26164; MetaNetX MNXR101985, MNXR_NO2t3

88. Nitrate transport in via proton symport
   H+ [extracellular space] + Nitrate [extracellular space] -> H+ [cytosol] + Nitrate [cytosol]
   Genes: nasB
   Rhea 72641; KEGG R97092; MetaNetX MNXR101993, MNXR_NO3t2

89. Octadecanoate transport via proton symport
   H+ [periplasm] + Octadecanoate (n-C18:0) [periplasm] -> H+ [cytosol] + Octadecanoate (n-C18:0) [cytosol]
   Rhea 41759; KEGG R10421; MetaNetX MNXR102142, MNXR_OCDCAt2pp

90. Octadecenoate transport via proton symport
   H+ [periplasm] + Octadecenoate (n-C18:1) [periplasm] -> H+ [cytosol] + Octadecenoate (n-C18:1) [cytosol]
   Rhea 50354; KEGG R05120; MetaNetX MNXR102143, MNXR_OCDCEAt2pp

91. Phosphate transport via ABC system, EC 3.6.3.27
   ATP [cytosol] + H2O [cytosol] + Phosphate [extracellular space] -> ADP [cytosol] + H+ [cytosol] + 2 Phosphate [cytosol]
   Genes: pstB or pstS or unknown_gene or (pstB and pstC and pstS) or (pstA and pstB and pstC and pstS)
   Rhea 63862; KEGG R63236; MetaNetX MNXR102870, MNXR_PIabc

92. Diphosphate transport in via ABC system
   ATP [cytosol] + H2O [cytosol] + Diphosphate [extracellular space] -> ADP [cytosol] + H+ [cytosol] + Phosphate [cytosol] + Diphosphate [cytosol]
   Genes: pstS
   Rhea 73627; KEGG R93216; MetaNetX MNXR103111, MNXR_PPIabc

93. Tripeptide Opp3 transport
   ATP [cytosol] + H2O [cytosol] + Proline-histidine-glutamine tripeptide [extracellular space] -> ADP [cytosol] + H+ [cytosol] + Phosphate [cytosol] + Proline-histidine-glutamine tripeptide [cytosol]
   Genes: dppD3 and dppF2
   Rhea 93365; KEGG R91116; MetaNetX MNXR_PROHISGLUtr

94. L-proline transport via ABC system
   ATP [cytosol] + H2O [cytosol] + L-Proline [extracellular space] -> ADP [cytosol] + H+ [cytosol] + Phosphate [cytosol] + L-Proline [cytosol]
   Genes: glnP or glnQ or tauB
   Rhea 49567; KEGG R20666; MetaNetX MNXR103210, MNXR_PROabc

95. Putrescine transport via ABC system, EC 3.6.3.31
   ATP [cytosol] + H2O [cytosol] + Putrescine [extracellular space] -> ADP [cytosol] + H+ [cytosol] + Phosphate [cytosol] + Putrescine [cytosol]
   Genes: unknown_gene
   Rhea 21850; KEGG R63490; MetaNetX MNXR103338, MNXR_PTRCabc

96. Agmatine/putrescine antiporter (periplasm)
   Agmatine [periplasm] + Putrescine [cytosol] <-> Agmatine [cytosol] + Putrescine [periplasm]
   Rhea 93776; KEGG R55245; MetaNetX MNXR95553, MNXR_AGMPTRCtpp

97. Quinate transport (transport mechanism unknown - evidence from biolog data)
   Quinate [extracellular space] <-> Quinate [cytosol]
   Rhea 52858; KEGG R28450; MetaNetX MNXR_QUIN_Et

98. Riboflavin transport in via proton symport
   H+ [extracellular space] + Riboflavin C17H20N4O6 [extracellular space] -> H+ [cytosol] + Riboflavin C17H20N4O6 [cytosol]
   Rhea 56887; KEGG R43478; MetaNetX MNXR104030, MNXR_RIBFLVt2

99. L-rhamnose transport (ATP-dependent)
   ATP [cytosol] + H2O [cytosol] + L-Rhamnose [extracellular space] -> ADP [cytosol] + H+ [cytosol] + Phosphate [cytosol] + L-Rhamnose [cytosol]
   Genes: dppC2 and dppD2 and dppF3
   Rhea 40805; KEGG R95200; MetaNetX MNXR104040, MNXR_RMNabc

100. Salicin transport via PEP:Pyr PTS
   Phosphoenolpyruvate [cytosol] + Salicin [extracellular space] -> Pyruvate [cytosol] + Salicin 6-phosphate [cytosol]
   Genes: ptsI or (ptsH and ptsI)
   Rhea 30819; KEGG R28280; MetaNetX MNXR104266, MNXR_SALCpts

101. Tripeptide transport
   ATP [cytosol] + H2O [cytosol] + Serine-glutamine-glycine tripeptide [extracellular space] -> ADP [cytosol] + H+ [cytosol] + Phosphate [cytosol] + Serine-glutamine-glycine tripeptide [cytosol]
   Genes: dppD3 and dppF2
   Rhea 55235; KEGG R76421; MetaNetX MNXR_SERGLUGLNtr

102. L-serine transport via ABC system (periplasm)
   ATP [cytosol] + H2O [cytosol] + L-Serine [periplasm] -> ADP [cytosol] + H+ [cytosol] + Phosphate [cytosol] + L-Serine [cytosol]
   Genes: livF3 and livG4 and livH6 and livJ7 and livM6
   Rhea 06549; KEGG R64321; MetaNetX MNXR104351, MNXR_SERabcpp

103. Siderophore Mediated Iron Acquisition: Staphyloferrin A transport via ABC
   ATP [cytosol] + H2O [cytosol] + Iron bound extracellular staphyloferrin B [extracellular space] -> ADP [cytosol] + Fe2+ [cytosol] + H+ [cytosol] + Phosphate [cytosol] + Staphyloferrin B [cytosol]
   Genes: btuD
   Rhea 46159; KEGG R04776; MetaNetX MNXR_SMIA1abc

104. STFRNBt
   Staphyloferrin B [cytosol] -> Staphyloferrin B [extracellular space]
   Rhea 49311; KEGG R49311; MetaNetX MNXR_STFRNBt

105. Siderophore Mediated Iron Acquisition: Staphyloferrin B transport via ABC
   ATP [cytosol] + H2O [cytosol] + Iron bound extracellular staphyloferrin A [extracellular space] -> ADP [cytosol] + Fe2+ [cytosol] + H+ [cytosol] + Phosphate [cytosol] + Staphyloferrin A [cytosol]
   Genes: btuD
   Rhea 17583; KEGG R56973; MetaNetX MNXR_SMIA2abc

106. Siderophore Mediated Iron Acquisition: Staphyloferrin A export
   ATP [cytosol] + H2O [cytosol] + Staphyloferrin A [cytosol] -> ADP [cytosol] + H+ [cytosol] + Phosphate [cytosol] + Staphyloferrin A [extracellular space]
   Genes: btuD
   Rhea 56921; KEGG R65761; MetaNetX MNXR_SMIA1Eabc

107. Sulfate transport in via proton symport
   H+ [extracellular space] + Sulfate [extracellular space] -> H+ [cytosol] + Sulfate [cytosol]
   Genes: unknown_gene
   Rhea 28574, 28575; KEGG R73622; MetaNetX MNXR104466, MNXR_SO4t2

108. Spermidine transport via ABC system, EC 3.6.3.31
   ATP [cytosol] + H2O [cytosol] + Spermidine [extracellular space] -> ADP [cytosol] + H+ [cytosol] + Phosphate [cytosol] + Spermidine [cytosol]
   Genes: unknown_gene
   Rhea 39105; KEGG R86319; MetaNetX MNXR104494, MNXR_SPMDabc

109. Sucrose ABC transporter (periplasm)
   ATP [cytosol] + H2O [cytosol] + Sucrose [periplasm] -> ADP [cytosol] + H+ [cytosol] + Phosphate [cytosol] + Sucrose [cytosol]
   Genes: unknown_gene
   Rhea 26388; KEGG R77805; MetaNetX MNXR104639, MNXR_SUCRabcpp_syn

110. Sucrose transport via PEP:Pyr PTS
   Phosphoenolpyruvate [cytosol] + Sucrose [extracellular space] -> Pyruvate [cytosol] + Sucrose 6-phosphate [cytosol]
   Genes: ptsH and ptsI
   Rhea 89712; KEGG R21238; MetaNetX MNXR104643, MNXR_SUCpts

111. Sulfate transport via ABC system, EC 3.6.3.25
   ATP [cytosol] + H2O [cytosol] + Sulfate [extracellular space] -> ADP [cytosol] + H+ [cytosol] + Phosphate [cytosol] + Sulfate [cytosol]
   Genes: unknown_gene
   Rhea 99717; KEGG R12134; MetaNetX MNXR104655, MNXR_SULabc

112. Taurine transport via ABC system, EC 3.6.3.36
   ATP [cytosol] + H2O [cytosol] + Taurine [extracellular space] -> ADP [cytosol] + H+ [cytosol] + Phosphate [cytosol] + Taurine [cytosol]
   Genes: ssuB or ssuC or tauC1 or (ssuC and tauB)
   Rhea 50285; KEGG R00088; MetaNetX MNXR104732, MNXR_TAURabc

113. Thiamine transport via ABC system
   ATP [cytosol] + H2O [cytosol] + Thiamin [extracellular space] -> ADP [cytosol] + H+ [cytosol] + Phosphate [cytosol] + Thiamin [cytosol]
   Rhea 32745; KEGG R24052; MetaNetX MNXR138862, MNXR_THMabc

114. Trehalose  transport via ABC system
   ATP [cytosol] + H2O [cytosol] + Trehalose [extracellular space] -> ADP [cytosol] + H+ [cytosol] + Phosphate [cytosol] + Trehalose [cytosol]
   Genes: unknown_gene
   Rhea 53531; KEGG R23347; MetaNetX MNXR104930, MNXR_TREabc

115. Trehalose transport via PEP:Pyr PTS, EC 2.7.1.69
   Phosphoenolpyruvate [cytosol] + Trehalose [extracellular space] -> Pyruvate [cytosol] + Alpha,alpha'-Trehalose 6-phosphate [cytosol]
   Genes: ptsH and ptsI
   Rhea 45485; KEGG R72784; MetaNetX MNXR104931, MNXR_TREpts

116. Thiosulfate transport via ABC system, EC 3.6.3.25
   ATP [cytosol] + H2O [cytosol] + Thiosulfate [extracellular space] -> ADP [cytosol] + H+ [cytosol] + Phosphate [cytosol] + Thiosulfate [cytosol]
   Genes: unknown_gene
   Rhea 26512; KEGG R17596; MetaNetX MNXR104964, MNXR_TSULabc

117. Tetradecanoate transport via proton symport
   H+ [periplasm] + Tetradecanoate (n-C14:0) [periplasm] -> H+ [cytosol] + Tetradecanoate (n-C14:0) [cytosol]
   Genes: unknown_gene
   Rhea 47271; KEGG R47340; MetaNetX MNXR104971, MNXR_TTDCAt2pp

118. Trithionate transport
   Trithionate [extracellular space] -> Trithionate [periplasm]
   Rhea 50279; KEGG R61718; MetaNetX MNXR104975, MNXR_TTONtex

119. Tetracyline/H+ Antiport
   H+ [extracellular space] + Tetracycline [cytosol] -> H+ [cytosol] + Tetracycline [extracellular space]
   Genes: unknown_gene
   Rhea 57357; KEGG R16949; MetaNetX MNXR_TTRCYCtm

120. L-valine transport via ABC system
   ATP [cytosol] + H2O [cytosol] + L-Valine [extracellular space] -> ADP [cytosol] + H+ [cytosol] + Phosphate [cytosol] + L-Valine [cytosol]
   Genes: glnP or glnQ or (livF1 and livG5 and livH5 and livM1)
   Rhea 32866; KEGG R02159; MetaNetX MNXR105187, MNXR_VALabc

121. L valine reversible transport via proton symport
   H+ [extracellular space] + L-Valine [extracellular space] -> H+ [cytosol] + L-Valine [cytosol]
   Genes: cat3
   Rhea 36038; KEGG R02447; MetaNetX MNXR105188, MNXR_VALt2r

122. Xanthine transport in via proton symport
   H+ [extracellular space] + Xanthine [extracellular space] -> H+ [cytosol] + Xanthine [cytosol]
   Genes: uraA2
   Rhea 29663, 29664; KEGG R89316; MetaNetX MNXR105227, MNXR_XANt2

123. D-xylose transport via ABC system
   ATP [cytosol] + H2O [cytosol] + D-Xylose [extracellular space] -> ADP [cytosol] + H+ [cytosol] + Phosphate [cytosol] + D-Xylose [cytosol]
   Genes: unknown_gene or (dppC2 and dppF3)
   Rhea 60199; KEGG R14572; MetaNetX MNXR105268, MNXR_XYLabc

124. D-xylose transport in via proton symport
   H+ [extracellular space] + D-Xylose [extracellular space] -> H+ [cytosol] + D-Xylose [cytosol]
   Genes: unknown_gene
   Rhea 28959, 28960; KEGG R90500; MetaNetX MNXR105271, MNXR_XYLt2

125. Facilitated diffusion
   Folate [extracellular space] -> Folate [cytosol]
   Rhea 70644; KEGG R69893; MetaNetX MNXR105408, MNXR_r0963

126. MNXR68734
   4-Hydroxy-benzyl alcohol [extracellular space] <-> 4-Hydroxy-benzyl alcohol [cytosol]
   Rhea 41646; KEGG R40309; MetaNetX MNXR_4HBAt

127. Dihydroxyacetone transport via channel (added by SMIM curation)
   Dihydroxyacetone [periplasm] <-> Dihydroxyacetone [extracellular space]

128. D-gluconate transport via proton symport, periplasm to cytosol, reversible [ADDED - no direct localization evidence, assumed by analogy with DDGLCNt2r]
   D-Gluconate [periplasm] + H+ [periplasm] <-> D-Gluconate [cytosol] + H+ [cytosol]

129. Acetoin transport via ABC system
   R Acetoin [extracellular space] + ATP [cytosol] + H2O [cytosol] -> R Acetoin [cytosol] + ADP [cytosol] + H+ [cytosol] + Phosphate [cytosol]
   Genes: salX1 or salX2
   Rhea 24220; KEGG R90446; MetaNetX MNXR95424, MNXR_ACTNabc

130. Acetoin efflux  via ABC system
   R Acetoin [cytosol] + ATP [cytosol] + H2O [cytosol] -> R Acetoin [extracellular space] + ADP [cytosol] + H+ [cytosol] + Phosphate [cytosol]
   Genes: salX2
   Rhea 85365; KEGG R98060; MetaNetX MNXR95425, MNXR_ACTNabc1

131. Choline transport via ABC system
   ATP [cytosol] + Choline [extracellular space] + H2O [cytosol] -> ADP [cytosol] + Choline [cytosol] + H+ [cytosol] + Phosphate [cytosol]
   Genes: unknown_gene
   Rhea 77939; KEGG R58190; MetaNetX MNXR96691, MNXR_CHLabc

132. T00114b
   ATP [cytosol] + Choline [cytosol] + H2O [cytosol] -> ADP [cytosol] + Choline [extracellular space] + H+ [cytosol] + Phosphate [cytosol]
   Rhea 20217; KEGG R93906; MetaNetX MNXR_CHLabc_rev

133. Cobalt (Co+2) transport via diffusion (extracellular to cytoplasm)
   Co2+ [cytosol] <-> Co2+ [extracellular space]
   Genes: unknown_gene
   Rhea 28578, 28579; KEGG R63037; MetaNetX MNXR96821, MNXR_COBALTt5

134. Cobalt transport via ABC system
   ATP [cytosol] + Co2+ [extracellular space] + H2O [cytosol] -> ADP [cytosol] + Co2+ [cytosol] + H+ [cytosol] + Phosphate [cytosol]
   Genes: cbiM or (cbiQ and unknown_gene) or (cbiN and cbiQ and unknown_gene)
   Rhea 22139; KEGG R32778; MetaNetX MNXR96862, MNXR_COabc

135. Copper transport via ABC system, EC 3.6.3.4
   ATP [cytosol] + Copper [extracellular space] + H2O [cytosol] -> ADP [cytosol] + Copper [cytosol] + H+ [cytosol] + Phosphate [cytosol]
   Genes: copA
   Rhea 50125; KEGG R92254; MetaNetX MNXR96952, MNXR_Cuabc

136. Copper export via ATPase, EC 3.6.3, 3.6.3.4
   ATP [cytosol] + Copper [cytosol] + H2O [cytosol] -> ADP [cytosol] + Copper [extracellular space] + H+ [cytosol] + Phosphate [cytosol]
   Genes: copA
   Rhea 26107; KEGG R96237; MetaNetX MNXR96950, MNXR_Cut1

137. Manganese transport via ABC system, EC 3.6.3.35
   ATP [cytosol] + H2O [cytosol] + Manganese [extracellular space] -> ADP [cytosol] + H+ [cytosol] + Manganese [cytosol] + Phosphate [cytosol]
   Genes: uvrA
   Rhea 57993; KEGG R92456; MetaNetX MNXR101680, MNXR_MNabc

138. Mn2t
   2 H+ [extracellular space] + Manganese [cytosol] -> 2 H+ [cytosol] + Manganese [extracellular space]
   Genes: mntH1
   Rhea 43803; KEGG R43803; MetaNetX MNXR_Mn2t

139. Molybdate transport via ABC system, EC 3.6.3.29
   ATP [cytosol] + H2O [cytosol] + Molybdate [extracellular space] -> ADP [cytosol] + H+ [cytosol] + Molybdate [cytosol] + Phosphate [cytosol]
   Genes: unknown_gene
   Rhea 73781; KEGG R30102; MetaNetX MNXR101689, MNXR_MOBDabc

140. T06232b, EC 3.6.3.29
   ATP [cytosol] + H2O [cytosol] + Molybdate [cytosol] -> ADP [cytosol] + H+ [cytosol] + Molybdate [extracellular space] + Phosphate [cytosol]
   Genes: unknown_gene
   Rhea 98934; KEGG R19136; MetaNetX MNXR_MOBDabc_rev

141. D-ribose transport via ABC system, EC 3.6.3.17
   ATP [cytosol] + H2O [cytosol] + D-Ribose [extracellular space] -> ADP [cytosol] + H+ [cytosol] + Phosphate [cytosol] + D-Ribose [cytosol]
   Genes: unknown_gene
   Rhea 98843; KEGG R20519; MetaNetX MNXR104034, MNXR_RIBabc

142. D ribose transport out via ABC system
   ATP [cytosol] + H2O [cytosol] + D-Ribose [cytosol] -> ADP [cytosol] + H+ [cytosol] + Phosphate [cytosol] + D-Ribose [extracellular space]
   Genes: unknown_gene
   Rhea 21413; KEGG R50197; MetaNetX MNXR104035, MNXR_RIBabc1